NP_bin_27_pep (JianfengLiu1/Biohydrogen_GEMs_iMeta): Glycolysis / Gluconeogenesis
Organism: an organism or community that the file does not name
11 reactions and 14 genes.
The model file names no subsystems; reactions are grouped by the subsystem or pathway that their identifiers have in BiGG, VMH, KEGG or MetaCyc, so a group may be only a fragment of its pathway.

- D-Glycerate 2-phosphate <-> H2O + Phosphoenolpyruvate in the cytosol. Enolase (EC 4.2.1.11), encoded by NP_bin_27_GM000809.
- L-Lactate + NAD+ <-> H+ + NADH + Pyruvate in the cytosol. L-lactate dehydrogenase (EC 1.1.1.27), encoded by NP_bin_27_GM000535 or NP_bin_27_GM001451.
- CoA + NAD+ + Pyruvate -> Acetyl-CoA + CO2 + NADH in the cytosol. Pyruvate dehydrogenase (EC 1.2.1.51, 1.2.4.1, 1.8.1.4, 2.3.1.12), encoded by NP_bin_27_GM002081.
- ATP + H2O + Pyruvate -> AMP + 2 H+ + Phosphoenolpyruvate + Phosphate in the cytosol. Phosphoenolpyruvate synthase (EC 2.7.9.2), encoded by NP_bin_27_GM002107.
- D-Glycerate 2-phosphate <-> 3-Phospho-D-glycerate in the cytosol. Phosphoglycerate mutase (EC 5.4.2.1, 5.4.2.11, 5.4.2.12), encoded by NP_bin_27_GM000123 or NP_bin_27_GM001672.
- 3-Phospho-D-glycerate + ATP <-> 3-Phospho-D-glyceroyl phosphate + ADP in the cytosol. Phosphoglycerate kinase (EC 2.7.2.3), encoded by NP_bin_27_GM000862.
- 3-Phospho-D-glyceroyl phosphate + H+ + NADPH -> Glyceraldehyde 3-phosphate + NADP+ + Phosphate in the cytosol. Glyceraldehyde-3-phosphate dehydrogenase (NAD(P)+) (phosphorylating) (EC 1.2.1.13, 1.2.1.59), encoded by NP_bin_27_GM001534.
- D-Fructose 1,6-bisphosphate <-> Dihydroxyacetone phosphate + Glyceraldehyde 3-phosphate in the cytosol. Fructose-bisphosphate aldolase (EC 4.1.2.13), encoded by NP_bin_27_GM000178.
- Dihydroxyacetone phosphate <-> Glyceraldehyde 3-phosphate in the cytosol. Triose-phosphate isomerase (EC 5.3.1.1), encoded by NP_bin_27_GM000704.
- D-Fructose 1,6-bisphosphate + H2O -> D-Fructose 6-phosphate + Phosphate in the cytosol. Fructose-bisphosphatase (EC 3.1.3.11), encoded by NP_bin_27_GM000413.
- ATP + D-Fructose 6-phosphate -> ADP + D-Fructose 1,6-bisphosphate + H+ in the cytosol. Phosphofructokinase (EC 2.7.1.11), encoded by NP_bin_27_GM000232 or NP_bin_27_GM000448.